One subsystem of iBM3063 (saranicolesousa/S4WC), a genome-scale metabolic model of Homo sapiens: 3 reactions and 3 genes.
The model file names no subsystems; reactions are grouped by the subsystem or pathway that their identifiers have in BiGG, VMH, KEGG or MetaCyc, so a group may be only a fragment of its pathway.

reaction | equation | compartment | EC | gene rule | PMID
glutathione:dehydroascorbate oxidoreductase | 2 glutathione + dehydroascorbate <=> glutathione disulfide + ascorbate | cytosol | 2.5.1.18, 1.8.5.1 | GUCY2EP | -
D-Glucuronolactone:NAD+ oxidoreductase | 2 H2O + NAD + D-Glucuronolactone => 3 H+ + NADH + D-Glucarate | cytosol | 1.2.1.3 | DSG1 | -
myo-Inositol:oxygen oxidoreductase | myo-inositol + oxygen <=> H2O + D-glucuronate | cytosol | 1.13.99.1 | HOXD13 | -

Genes: GUCY2EP, DSG1, HOXD13

Subsystem: Ascorbate and aldarate metabolism